Shewanella_sp_A9_bc55_testmultiplegenomes (TheMEMOLab/SalmonMicrobialGenomeAtlas_SMGA): Lysine metabolism
Organism: an organism or community that the file does not name
11 reactions and 7 genes.

reaction | equation | compartment | EC | gene rule | PMID
AOXHEXCYCL: 6-Amino-2-oxohexanoate cyclation | 6-amino-2-oxohexanoic acid <-> 1-piperideine-2-carboxylate + H2O | cytosol | - | - | -
DHDPS: dihydrodipicolinate synthase | L-Aspartate 4-semialdehyde + Pyruvate -> 2,3-Dihydrodipicolinate + 2 H2O + H+ | cytosol | - | Shewanella_sp._A9_bc55__testmultiplegenomes.RAST.CDS.500 | -
DHDPRy: dihydrodipicolinate reductase (NADPH) | 2,3-Dihydrodipicolinate + H+ + NADPH -> NADP+ + 2,3,4,5-Tetrahydrodipicolinate | cytosol | 1.3.1.26 | Shewanella_sp._A9_bc55__testmultiplegenomes.RAST.CDS.1688 | -
DAPDH: diaminopimelate dehydrogenase | 2 H+ + NADPH + Ammonium + 2,3,4,5-Tetrahydrodipicolinate -> meso-2,6-Diaminoheptanedioate + NADP+ | cytosol | - | - | -
DAPDC: diaminopimelate decarboxylase | meso-2,6-Diaminoheptanedioate + H+ -> CO2 + L-lysine | cytosol | 4.1.1.20 | Shewanella_sp._A9_bc55__testmultiplegenomes.RAST.CDS.2490 | -
DAPE: diaminopimelate epimerase | LL-2,6-Diaminoheptanedioate <-> meso-2,6-Diaminoheptanedioate | cytosol | 5.1.1.7 | Shewanella_sp._A9_bc55__testmultiplegenomes.RAST.CDS.2489 | -
THDPOR: 2,3,4,5-Tetrahydrodipicolinate:NAD+ oxidoreductase | NAD+ + 2,3,4,5-Tetrahydrodipicolinate <-> 2,3-Dihydrodipicolinate + H+ + NADH | cytosol | - | Shewanella_sp._A9_bc55__testmultiplegenomes.RAST.CDS.1688 | -
THDPS: tetrahydrodipicolinate succinylase | H2O + Succinyl-CoA + 2,3,4,5-Tetrahydrodipicolinate -> CoA + N-Succinyl-2-L-amino-6-oxoheptanedioate | cytosol | 2.3.1.117 | Shewanella_sp._A9_bc55__testmultiplegenomes.RAST.CDS.1504 or Shewanella_sp._A9_bc55__testmultiplegenomes.RAST.CDS.1503 | -
L2A6ODs: L-2-Amino-6-oxopimelate conversion to 2,3,4,5-Tetrahydrodipicolinate (spontaneous) | L-2-Amino-6-oxopimelate -> H2O + H+ + 2,3,4,5-Tetrahydrodipicolinate | cytosol | - | - | -
RXN_8243: RXN-8243.c | 6-amino-2-oxohexanoic acid + Hydrogen peroxide -> 5-Aminopentanoate + CO2 + H2O | cytosol | - | - | -
SDPDS: succinyl-diaminopimelate desuccinylase | H2O + N-Succinyl-LL-2,6-diaminoheptanedioate -> LL-2,6-Diaminoheptanedioate + Succinate | cytosol | 3.5.1.18 | Shewanella_sp._A9_bc55__testmultiplegenomes.RAST.CDS.511 | -

Genes: Shewanella_sp._A9_bc55__testmultiplegenomes.RAST.CDS.2490, Shewanella_sp._A9_bc55__testmultiplegenomes.RAST.CDS.2489, Shewanella_sp._A9_bc55__testmultiplegenomes.RAST.CDS.1688, Shewanella_sp._A9_bc55__testmultiplegenomes.RAST.CDS.500, Shewanella_sp._A9_bc55__testmultiplegenomes.RAST.CDS.511, Shewanella_sp._A9_bc55__testmultiplegenomes.RAST.CDS.1504, Shewanella_sp._A9_bc55__testmultiplegenomes.RAST.CDS.1503